yeast_1 (YeastsModels): Fructose and Mannose Metabolism
Organism: Saccharomyces cerevisiae
7 reactions.

reaction | equation | compartment | EC | gene rule | PMID
fructose-1-phosphate kinase | ATP + D-Fructose 1-phosphate <=> ADP + D-Fructose 1,6-bisphosphate + H+ | cytoplasm | - | - | -
mannose-1-phosphate guanylyltransferase | GTP + H+ + D-Mannose 1-phosphate <=> GDP-D-mannose + Diphosphate | cytoplasm | 2.7.7.13 | - | -
phosphomannomutase | D-Mannose 1-phosphate <=> D-Mannose 6-phosphate | cytoplasm | 5.4.2.8 | - | -
mannose-6-phosphate isomerase | D-Mannose 6-phosphate <=> D-Fructose 6-phosphate | cytoplasm | 5.3.1.8 | - | -
Fructose-2,6-bisphosphate 2-phosphatase | D-Fructose 2,6-bisphosphate + H2O <=> D-Fructose 6-phosphate + Phosphate | cytoplasm | 3.1.3.46 | - | -
6-phosphofructo-2-kinase | ATP + D-Fructose 6-phosphate <=> ADP + D-Fructose 2,6-bisphosphate + H+ | cytoplasm | 2.7.1.105 | - | -
6-phosphofructo-2-kinase | ATP + D-Fructose 6-phosphate <=> ADP + D-Fructose 2,6-bisphosphate + H+ | cytoplasm | 2.7.1.105 | - | -